Pathway: Biosynthesis of nucleotide sugars - Cyclobacterium xiamenense
KEGG pathway cxi01250
Organism: Cyclobacterium xiamenense (Prokaryotes > Bacteria > Bacteroidota > Cyclobacterium)
Derived from the reference map by orthology, which does not show that the pathway is active here.
Only part of this genome's gene assignments is listed here.
Class: Pathway map

dTDP-L-Rha biosynthesis, Glc-1P => dTDP-L-Rha (module M00793, complete in this genome):
1. D-Glucose 1-phosphate => dTDP-glucose. dTTP + D-Glucose 1-phosphate <=> Diphosphate + dTDP-glucose (R02328, EC 2.7.7.24). Catalysed by glucose-1-phosphate thymidylyltransferase: rfbA (ABWH99_07050), rfbA (ABWH99_08170).
2. dTDP-glucose => dTDP-4-oxo-6-deoxy-D-glucose. dTDP-glucose <=> dTDP-4-oxo-6-deoxy-D-glucose + H2O (R06513, EC 4.2.1.46). Catalysed by dTDP-glucose 4,6-dehydratase: rfbB (ABWH99_11575).
3. dTDP-4-oxo-6-deoxy-D-glucose <=> dTDP-4-dehydro-beta-L-rhamnose (R06514, EC 5.1.3.13). Catalysed by dTDP-4-dehydrorhamnose 3,5-epimerase: rfbC (ABWH99_01695).
4. dTDP-4-dehydro-beta-L-rhamnose => dTDP-L-rhamnose. Reaction R02777.

CMP-KDO biosynthesis, ribulose-5P => CMP-KDO (module M00063, complete in this genome):
1. D-Ribulose 5-phosphate => D-Arabinose 5-phosphate. Reaction R01530.
2. D-Arabinose 5-phosphate => 3-Deoxy-D-manno-octulosonate 8-phosphate. 3-Deoxy-D-manno-octulosonate 8-phosphate + Orthophosphate <=> Phosphoenolpyruvate + D-Arabinose 5-phosphate + H2O (R03254, EC 2.5.1.55). Catalysed by 2-dehydro-3-deoxyphosphooctonate aldolase (KDO 8-P synthase): kdsA (ABWH99_05640).
3. 3-Deoxy-D-manno-octulosonate 8-phosphate => 3-Deoxy-D-manno-octulosonate. Reaction R03350.
4. 3-Deoxy-D-manno-octulosonate => CMP-3-deoxy-D-manno-octulosonate. CTP + 3-Deoxy-D-manno-octulosonate <=> Diphosphate + CMP-3-deoxy-D-manno-octulosonate (R03351, EC 2.7.7.38). Catalysed by 3-deoxy-manno-octulosonate cytidylyltransferase (CMP-KDO synthetase): kdsB (ABWH99_11755).

CDP-Abe biosynthesis, Glc-1P => CDP-Abe (module M01030, partly present):
1. D-Glucose 1-phosphate => CDP-glucose. CTP + D-Glucose 1-phosphate <=> Diphosphate + CDP-glucose (R00956, EC 2.7.7.33). Catalysed by glucose-1-phosphate cytidylyltransferase: rfbF (ABWH99_07190).
2. CDP-glucose => CDP-4-dehydro-6-deoxy-D-glucose. CDP-glucose <=> CDP-4-dehydro-6-deoxy-D-glucose + H2O (R02426, EC 4.2.1.45). Catalysed by CDP-glucose 4,6-dehydratase: rfbG (ABWH99_07195).
3. CDP-4-dehydro-6-deoxy-D-glucose => CDP-4-dehydro-3,6-dideoxy-D-glucose. CDP-4-dehydro-3,6-dideoxy-D-glucose + NAD+ + H2O <=> CDP-4-dehydro-6-deoxy-D-glucose + NADH + H+ (R03391, EC 1.17.1.1). Catalysed by CDP-4-dehydro-6-deoxyglucose reductase, E1: rfbH (ABWH99_07200). Alternatively: CDP-4-dehydro-3,6-dideoxy-D-glucose + NADP+ + H2O <=> CDP-4-dehydro-6-deoxy-D-glucose + NADPH + H+ (R03392, EC 1.17.1.1). Catalysed by CDP-4-dehydro-6-deoxyglucose reductase, E1: rfbH.
4. CDP-4-dehydro-3,6-dideoxy-D-glucose => CDP-abequose. Reaction R08711.

Further reactions:
UDP-N-acetyl-alpha-D-glucosamine => UDP-2-acetamido-2,6-dideoxy-beta-L-arabino-hexos-4-ulose. UDP-N-acetyl-alpha-D-glucosamine <=> UDP-2-acetamido-2,6-dideoxy-beta-L-arabino-hexos-4-ulose + H2O (R09697, EC 4.2.1.115). Catalysed by UDP-N-acetylglucosamine 4,6-dehydratase: pseB (ABWH99_07095).
UDP-N-acetyl-3-(1-carboxyvinyl)-D-glucosamine => UDP-N-acetylmuramate. UDP-N-acetylmuramate + NAD+ <=> UDP-N-acetyl-3-(1-carboxyvinyl)-D-glucosamine + NADH + H+ (R03191, EC 1.3.1.98). Catalysed by UDP-N-acetylmuramate dehydrogenase: murB (ABWH99_17565), murB (ABWH99_20905).
UDP-N-acetyl-3-(1-carboxyvinyl)-D-glucosamine => UDP-N-acetylmuramate. UDP-N-acetylmuramate + NADP+ <=> UDP-N-acetyl-3-(1-carboxyvinyl)-D-glucosamine + NADPH + H+ (R03192, EC 1.3.1.98). Catalysed by UDP-N-acetylmuramate dehydrogenase: murB.
D-Mannose 6-phosphate <=> D-Mannose 1-phosphate (R01818, EC 5.4.2.8). Catalysed by phosphomannomutase: glmM (ABWH99_04720).
GDP-mannose => GDP-4-dehydro-6-deoxy-D-mannose. GDP-mannose <=> GDP-4-dehydro-6-deoxy-D-mannose + H2O (R00888, EC 4.2.1.47). Catalysed by GDPmannose 4,6-dehydratase: gmd (ABWH99_20940).
dTDP-4-oxo-6-deoxy-D-glucose => dTDP-4-amino-4,6-dideoxy-D-galactose. dTDP-4-amino-4,6-dideoxy-D-galactose + 2-Oxoglutarate <=> dTDP-4-oxo-6-deoxy-D-glucose + L-Glutamate (R04438, EC 2.6.1.59). Catalysed by dTDP-4-amino-4,6-dideoxygalactose transaminase: rffA (ABWH99_03780).
alpha-D-Glucose => alpha-D-Glucose 6-phosphate. Polyphosphate + alpha-D-Glucose <=> Polyphosphate + alpha-D-Glucose 6-phosphate (R02189, EC 2.7.1.63). Catalysed by polyphosphate glucokinase: ppgK (ABWH99_08155).
alpha-D-Galactose => alpha-D-Galactose 1-phosphate. ATP + alpha-D-Galactose <=> ADP + alpha-D-Galactose 1-phosphate (R01092, EC 2.7.1.6). Catalysed by galactokinase: galK (ABWH99_03450).
UDP-glucuronate <=> UDP-D-galacturonate (R01385, EC 5.1.3.6). Catalysed by UDP-glucuronate 4-epimerase: ABWH99_07475.
UDP-N-acetyl-alpha-D-glucosamine <=> UDP-N-acetyl-D-mannosamine (R00420, EC 5.1.3.14). Catalysed by UDP-N-acetylglucosamine 2-epimerase (non-hydrolysing): wecB (ABWH99_20410).
UDP-glucose <=> UDP-alpha-D-galactose (R00291, EC 5.1.3.2). Catalysed by UDP-glucose 4-epimerase: ABWH99_07250.
alpha-D-Glucose 6-phosphate <=> D-Fructose 6-phosphate (R13199, EC 5.3.1.9). Catalysed by glucose-6-phosphate isomerase: pgi (ABWH99_09480).

Modules complete in this genome:
CMP-KDO biosynthesis, ribulose-5P => CMP-KDO (M00063)
dTDP-L-Rha biosynthesis, Glc-1P => dTDP-L-Rha (M00793)
UDP-GlcA/GalA biosynthesis, UDP-Glc => UDP-GlcA => UDP-GalA (M00999)
GDP-Man biosynthesis, Fru-6P => GDP-Man (M01000)
